target_model_temp_malcoa (kaist-sbml/gem): Glutathione metabolism
Organism: an organism or community that the file does not name
5 reactions and 25 genes.

- Halide + R-S-Glutathione <-> Reduced glutathione + RX in the cytoplasm. RX:glutathione R-transferase, encoded by SVEN_RS06425 or SVEN_RS05560 or SVEN_RS08285 or SVEN_RS29325 or SVEN_RS29785 or SVEN_RS07410 or SVEN_RS02045 or SVEN_RS19065 or SVEN_RS20090 or SVEN_RS30950 or SVEN_RS08445 or SVEN_RS19925 or SVEN_RS00660 or SVEN_RS11900.
- H2O + R-S-Cysteinylglycine <-> Glycine + S-Substituted in the cytoplasm. rxn12003, encoded by SVEN_RS09050.
- L-gamma-glutamyl-L-cysteinate(1-) + Phosphate + ADP + H+ <-> L-Cysteine + ATP + L-Glutamate in the cytoplasm. L-glutamate:L-cysteine gamma-ligase (ADP-forming), encoded by SVEN_RS34025.
- Tryparedoxin + ROOH <-> H2O + Tryparedoxin + ROH in the cytoplasm. tryparedoxin:hydroperoxide oxidoreductase, encoded by SVEN_RS20915 or SVEN_RS01040 or SVEN_RS29995 or SVEN_RS23335 or SVEN_RS23330 or SVEN_RS36340 or SVEN_RS32305 or SVEN_RS22360 or SVEN_RS29845.
- ROH + H2O + Trypanothione <-> Trypanothione + ROOH in the cytoplasm. trypanothione:hydroperoxide oxidoreductase, encoded by SVEN_RS20915 or SVEN_RS01040 or SVEN_RS29995 or SVEN_RS23335 or SVEN_RS23330 or SVEN_RS36340 or SVEN_RS32305 or SVEN_RS22360 or SVEN_RS29845.